Pathway: Metabolic pathways - Pseudomonas aeruginosa MTB-1 (part 4 of 10)
KEGG pathway paem01100
Organism: Pseudomonas aeruginosa MTB-1 (Prokaryotes > Bacteria > other Gammaproteobacteria > Pseudomonas)
Projected from a reference pathway through KEGG orthologs, so not all of it need apply to this organism.

[Denitrification, nitrate => nitrogen (module M00529, complete in this genome)]
1) Nitrate <=> Nitrite. Nitrite + Acceptor + H2O <=> Nitrate + Reduced acceptor (R00798, EC 1.7.99.-). Catalysed by nitrate reductase / nitrite oxidoreductase, alpha subunit: U769_05490; nitrate reductase / nitrite oxidoreductase, beta subunit: narH (U769_05495); assimilatory nitrate reductase catalytic subunit: U769_16820; nitrate reductase gamma subunit: U769_05505; nitrate reductase (cytochrome): U769_19897; nitrate reductase (cytochrome), electron transfer subunit: U769_19905.
Alternative to step 1: Nitrate <=> Nitrite. 2 Ferrocytochrome + Nitrate <=> 2 Ferricytochrome + Nitrite + H2O (R03071, EC 1.9.6.1). Catalysed by nitrate reductase (cytochrome): U769_19897.
2) Nitrite <=> Nitric oxide. Nitric oxide + H2O + Ferricytochrome c <=> Nitrite + Ferrocytochrome c + H+ (R00783, EC 1.7.2.1). Catalysed by nitrite reductase (NO-forming) / hydroxylamine reductase: U769_02645. Alternatively: Nitric oxide + H2O + Oxidized azurin <=> Nitrite + Reduced azurin + H+ (R00785, EC 1.7.2.1). Catalysed by nitrite reductase (NO-forming) / hydroxylamine reductase: U769_02645.
3) Nitric oxide <=> Nitrous oxide. 2 Nitric oxide + 2 Ferrocytochrome c + 2 H+ <=> Nitrous oxide + 2 Ferricytochrome c + H2O (R00294, EC 1.7.2.5). Catalysed by nitric oxide reductase subunit C: U769_02665; nitric oxide reductase subunit B: U769_02670.
4) Nitrous oxide <=> Nitrogen. Nitrogen + 2 Ferricytochrome c + H2O <=> Nitrous oxide + 2 Ferrocytochrome c + 2 H+ (R02804, EC 1.7.2.4). Catalysed by nitrous-oxide reductase: U769_07840.

[Und-P-alpha-L-Ara4N biosynthesis, UDP-Glc => UDP-L-Ara4FN => Und-P-alpha-L-Ara4N (module M00761, complete in this genome)]
1) UDP-glucose <=> UDP-glucuronate. UDP-glucose + H2O + 2 NAD+ <=> UDP-glucuronate + 2 NADH + 2 H+ (R00286, EC 1.1.1.22). Catalysed by UDPglucose 6-dehydrogenase: U769_07100, U769_15165.
2) UDP-glucuronate <=> UDP-L-Ara4O. UDP-glucuronate + NAD+ <=> UDP-L-Ara4O + CO2 + NADH + H+ (R07658, EC 1.1.1.305). Catalysed by UDP-4-amino-4-deoxy-L-arabinose formyltransferase / UDP-glucuronic acid dehydrogenase (UDP-4-keto-hexauronic acid decarboxylating): U769_07125.
3) UDP-L-Ara4O <=> UDP-L-Ara4N. UDP-L-Ara4O + L-Glutamate <=> UDP-L-Ara4N + 2-Oxoglutarate (R07659, EC 2.6.1.87). Catalysed by UDP-4-amino-4-deoxy-L-arabinose-oxoglutarate aminotransferase: U769_07135.
4) UDP-L-Ara4N <=> UDP-L-Ara4FN. 10-Formyltetrahydrofolate + UDP-L-Ara4N <=> Tetrahydrofolate + UDP-L-Ara4FN (R07660, EC 2.1.2.13). Catalysed by UDP-4-amino-4-deoxy-L-arabinose formyltransferase / UDP-glucuronic acid dehydrogenase (UDP-4-keto-hexauronic acid decarboxylating): U769_07125.
5) UDP-L-Ara4FN <=> Undecaprenyl phosphate alpha-L-Ara4FN. UDP-L-Ara4FN + di-trans,poly-cis-Undecaprenyl phosphate <=> Undecaprenyl phosphate alpha-L-Ara4FN + UDP (R07661, EC 2.4.2.53). Catalysed by undecaprenyl-phosphate 4-deoxy-4-formamido-L-arabinose transferase: U769_07130.
6) Undecaprenyl phosphate alpha-L-Ara4FN <=> Undecaprenyl phosphate alpha-L-Ara4N. Undecaprenyl phosphate alpha-L-Ara4FN + H2O <=> Undecaprenyl phosphate alpha-L-Ara4N + Formate (R07662, EC 3.5.1.-). Catalysed by undecaprenyl phosphate-alpha-L-ara4FN deformylase: U769_07120.

[Pyrimidine deoxyribonucleotide biosynthesis, UDP => dTTP (module M00938, complete in this genome)]
1) UDP <=> dUDP. Reaction R02018 (U769_19990, U769_30180, U769_19995), as in step 7 of module M00053.
2) dUDP <=> dUTP. Reaction R02331 (U769_05835), as in step 8 of module M00053.
3) dUTP <=> dUMP. dUTP + H2O <=> dUMP + Diphosphate (R02100, EC 3.6.1.23). Catalysed by dUTP diphosphatase: U769_29260.
4) dUMP <=> dTMP. dUMP + 5,10-Methylenetetrahydrofolate <=> Dihydrofolate + dTMP (R02101, EC 2.1.1.45). Catalysed by thymidylate synthase: U769_01760.
5) dTMP <=> dTDP. ATP + dTMP <=> ADP + dTDP (R02094, EC 2.7.4.9). Catalysed by dTMP kinase: tmk (U769_10125).
6) dTDP <=> dTTP. ATP + dTDP <=> ADP + dTTP (R02093, EC 2.7.4.6). Catalysed by nucleoside-diphosphate kinase: U769_05835.

[Adenine ribonucleotide degradation, AMP => Urate (module M00958, complete in this genome)]
1) AMP <=> IMP. Reaction R00181. No gene is listed for this step.
2) IMP <=> Inosine. IMP + H2O <=> Inosine + Orthophosphate (R01126, EC 3.1.3.5, 3.1.3.-). Catalysed by 5'/3'-nucleotidase: U769_06765; GMP/IMP 5'-nucleotidase: U769_28525.
3) From the substrate of step 1: AMP <=> Adenosine. AMP + H2O <=> Adenosine + Orthophosphate (R00183, EC 3.1.3.5). Catalysed by 5'/3'-nucleotidase: U769_06765.
4) Adenosine <=> Inosine. Adenosine + H2O <=> Inosine + Ammonia (R01560, EC 3.5.4.4). Catalysed by purine-nucleoside/S-methyl-5'-thioadenosine phosphorylase / adenosine deaminase: U769_18415, U769_24895.
5) Inosine <=> Hypoxanthine. Inosine + Orthophosphate <=> Hypoxanthine + alpha-D-Ribose 1-phosphate (R01863, EC 2.4.2.1). Catalysed by purine-nucleoside/S-methyl-5'-thioadenosine phosphorylase / adenosine deaminase: U769_18415, U769_24895; purine/pyrimidine-nucleoside phosphorylase: U769_17875.
6) Hypoxanthine <=> Xanthine. Hypoxanthine + NAD+ + H2O <=> Xanthine + NADH + H+ (R01768, EC 1.17.1.4). Catalysed by xanthine dehydrogenase YagR molybdenum-binding subunit: U769_15975; xanthine dehydrogenase YagS FAD-binding subunit: U769_15980; xanthine dehydrogenase small subunit: U769_18140; xanthine dehydrogenase large subunit: U769_18145; xanthine dehydrogenase YagT iron-sulfur-binding subunit: U769_15985.
7) Xanthine <=> Urate. Xanthine + NAD+ + H2O <=> Urate + NADH + H+ (R02103, EC 1.17.1.4). Catalysed by xanthine dehydrogenase YagR molybdenum-binding subunit: U769_15975; xanthine dehydrogenase YagS FAD-binding subunit: U769_15980; xanthine dehydrogenase small subunit: U769_18140; xanthine dehydrogenase large subunit: U769_18145; xanthine dehydrogenase YagT iron-sulfur-binding subunit: U769_15985.

[Guanine ribonucleotide biosynthesis, IMP => GDP,GTP (module M00050, complete in this genome)]
1) IMP <=> Xanthosine 5'-phosphate. IMP + NAD+ + H2O <=> Xanthosine 5'-phosphate + NADH + H+ (R01130, EC 1.1.1.205). Catalysed by IMP dehydrogenase: U769_06025.
2) Xanthosine 5'-phosphate <=> GMP. ATP + Xanthosine 5'-phosphate + Ammonia <=> AMP + Diphosphate + GMP (R01230, EC 6.3.5.2). Catalysed by GMP synthase (glutamine-hydrolysing): guaA (U769_06030). Alternatively: ATP + Xanthosine 5'-phosphate + L-Glutamine + H2O <=> AMP + Diphosphate + GMP + L-Glutamate (R01231, EC 6.3.5.2). Catalysed by GMP synthase (glutamine-hydrolysing): guaA.
3) GMP <=> GDP. ATP + GMP <=> ADP + GDP (R00332, EC 2.7.4.8). Catalysed by guanylate kinase: U769_29335.
4) GDP <=> GTP. ATP + GDP <=> ADP + GTP (R00330, EC 2.7.4.6). Catalysed by nucleoside-diphosphate kinase: U769_05835.

[Pyrimidine ribonucleotide biosynthesis, UMP => UDP/UTP,CDP/CTP (module M00052, complete in this genome)]
1) UMP <=> UDP. ATP + UMP <=> ADP + UDP (R00158, EC 2.7.4.22). Catalysed by uridylate kinase: U769_06620.
2) UDP <=> UTP. ATP + UDP <=> ADP + UTP (R00156, EC 2.7.4.6). Catalysed by nucleoside-diphosphate kinase: U769_05835.
3) UTP <=> CTP. ATP + UTP + Ammonia <=> ADP + Orthophosphate + CTP (R00571, EC 6.3.4.2). Catalysed by CTP synthase: pyrG (U769_06705). Alternatively: ATP + UTP + L-Glutamine + H2O <=> ADP + Orthophosphate + CTP + L-Glutamate (R00573, EC 6.3.4.2). Catalysed by CTP synthase: pyrG.
4) CTP <=> CDP. ATP + CDP <=> ADP + CTP (R00570, EC 2.7.4.6). Catalysed by nucleoside-diphosphate kinase: U769_05835.

[ADP-LDmanHep biosynthesis, sedoheptulose-7P => ADP-LDmanHep (module M00064, complete in this genome)]
1) Sedoheptulose 7-phosphate <=> D-glycero-beta-D-manno-Heptose 7-phosphate (R05645, EC 5.3.1.28). Catalysed by D-sedoheptulose 7-phosphate isomerase: U769_23815.
2) D-glycero-beta-D-manno-Heptose 7-phosphate <=> D-glycero-beta-D-manno-Heptose 1,7-bisphosphate. ATP + D-glycero-beta-D-manno-Heptose 7-phosphate <=> ADP + D-glycero-beta-D-manno-Heptose 1,7-bisphosphate (R05646, EC 2.7.1.167). Catalysed by D-beta-D-heptose 7-phosphate kinase / D-beta-D-heptose 1-phosphate adenosyltransferase: U769_27355.
3) D-glycero-beta-D-manno-Heptose 1,7-bisphosphate <=> D-glycero-beta-D-manno-Heptose 1-phosphate. D-glycero-beta-D-manno-Heptose 1,7-bisphosphate + H2O <=> D-glycero-beta-D-manno-Heptose 1-phosphate + Orthophosphate (R05647, EC 3.1.3.82). Catalysed by D-glycero-D-manno-heptose 1,7-bisphosphate phosphatase: U769_00030.
4) D-glycero-beta-D-manno-Heptose 1-phosphate <=> ADP-D-glycero-beta-D-manno-heptose. ATP + D-glycero-beta-D-manno-Heptose 1-phosphate <=> Diphosphate + ADP-D-glycero-beta-D-manno-heptose (R05644, EC 2.7.7.70). Catalysed by D-beta-D-heptose 7-phosphate kinase / D-beta-D-heptose 1-phosphate adenosyltransferase: U769_27355.
5) ADP-D-glycero-beta-D-manno-heptose <=> ADP-L-glycero-beta-D-manno-heptose (R05176, EC 5.1.3.20). Catalysed by ADP-L-glycero-D-manno-heptose 6-epimerase: U769_08160.

[Tyrosine degradation, tyrosine => homogentisate (module M00044, complete in this genome)]
1) L-Tyrosine <=> 3-(4-Hydroxyphenyl)pyruvate. L-Tyrosine + 2-Oxoglutarate <=> 3-(4-Hydroxyphenyl)pyruvate + L-Glutamate (R00734, EC 2.6.1.1, 2.6.1.57, 2.6.1.9). Catalysed by aspartate aminotransferase: U769_21460; histidinol-phosphate aminotransferase: U769_09090, U769_12565, U769_23925; aromatic-amino-acid transaminase: U769_09185.
2) 3-(4-Hydroxyphenyl)pyruvate <=> Homogentisate. 3-(4-Hydroxyphenyl)pyruvate + Oxygen <=> Homogentisate + CO2 (R02521, EC 1.13.11.27). Catalysed by 4-hydroxyphenylpyruvate dioxygenase: U769_21485.
3) Homogentisate <=> 4-Maleylacetoacetate. Homogentisate + Oxygen <=> 4-Maleylacetoacetate (R02519, EC 1.13.11.5). Catalysed by homogentisate 1,2-dioxygenase: U769_15235.
4) 4-Maleylacetoacetate <=> 4-Fumarylacetoacetate (R03181, EC 5.2.1.2). Catalysed by maleylacetoacetate isomerase: U769_12860, U769_15245.
5) 4-Fumarylacetoacetate <=> Acetoacetate + Fumarate. Acetoacetate + Fumarate <=> 4-Fumarylacetoacetate + H2O (R01364, EC 3.7.1.2). Catalysed by fumarylacetoacetase: U769_15240.

[NAD biosynthesis, aspartate => quinolinate => NAD (module M00115, complete in this genome)]
1) L-Aspartate <=> Iminoaspartate. L-Aspartate + Oxygen <=> Iminoaspartate + Hydrogen peroxide (R00481, EC 1.4.3.16). Catalysed by L-aspartate oxidase: U769_22360.
2) Iminoaspartate <=> Quinolinate. Quinolinate + 2 H2O + Orthophosphate <=> Iminoaspartate + Glycerone phosphate (R04292, EC 2.5.1.72). Catalysed by quinolinate synthase: U769_20795.
3) Quinolinate <=> Nicotinate D-ribonucleotide. Nicotinate D-ribonucleotide + Diphosphate + CO2 <=> Quinolinate + 5-Phospho-alpha-D-ribose 1-diphosphate (R03348, EC 2.4.2.19). Catalysed by nicotinate-nucleotide pyrophosphorylase (carboxylating): U769_24310.
4) Nicotinate D-ribonucleotide <=> Deamino-NAD+. ATP + Nicotinate D-ribonucleotide <=> Diphosphate + Deamino-NAD+ (R03005, EC 2.7.7.18). Catalysed by nicotinate-nucleotide adenylyltransferase: U769_04810.
5) Deamino-NAD+ <=> NAD+. ATP + Deamino-NAD+ + Ammonia <=> AMP + Diphosphate + NAD+ (R00189, EC 6.3.1.5). Catalysed by NAD+ synthase: U769_26965.

[Pantothenate biosynthesis, valine/L-aspartate => pantothenate (module M00119, complete in this genome)]
1) L-Valine <=> 3-Methyl-2-oxobutanoic acid. Reaction R01214 (U769_27440), as in step 5 of module M00019.
2) 3-Methyl-2-oxobutanoic acid <=> 2-Dehydropantoate. 5,10-Methylenetetrahydrofolate + 3-Methyl-2-oxobutanoic acid + H2O <=> Tetrahydrofolate + 2-Dehydropantoate (R01226, EC 2.1.2.11). Catalysed by 3-methyl-2-oxobutanoate hydroxymethyltransferase: U769_17755, U769_25975.
3) 2-Dehydropantoate <=> (R)-Pantoate. (R)-Pantoate + NADP+ <=> 2-Dehydropantoate + NADPH + H+ (R02472, EC 1.1.1.169). Catalysed by 2-dehydropantoate 2-reductase: U769_16955, U769_23670.
4) New starting compound: L-Aspartate <=> beta-Alanine. L-Aspartate <=> beta-Alanine + CO2 (R00489, EC 4.1.1.11). Catalysed by aspartate 1-decarboxylase: U769_25985.
5) (R)-Pantoate + beta-Alanine <=> Pantothenate. ATP + (R)-Pantoate + beta-Alanine <=> AMP + Diphosphate + Pantothenate (R02473, EC 6.3.2.1). Catalysed by pantoate--beta-alanine ligase: panC (U769_25980).

[Pentose phosphate pathway, non-oxidative phase, fructose-6P => ribose-5P (module M00007, complete in this genome)]
1) D-Fructose 6-phosphate + D-Glyceraldehyde 3-phosphate <=> D-Erythrose 4-phosphate + D-Xylulose 5-phosphate (R01067, EC 2.2.1.1). Catalysed by transketolase: U769_02800.
2) D-Erythrose 4-phosphate + D-Fructose 6-phosphate <=> Sedoheptulose 7-phosphate + D-Glyceraldehyde 3-phosphate. Sedoheptulose 7-phosphate + D-Glyceraldehyde 3-phosphate <=> D-Erythrose 4-phosphate + D-Fructose 6-phosphate (R08575, EC 2.2.1.2). Catalysed by transaldolase: U769_11030.
3) Sedoheptulose 7-phosphate + D-Glyceraldehyde 3-phosphate <=> D-Ribose 5-phosphate + D-Xylulose 5-phosphate (R01641, EC 2.2.1.1). Catalysed by transketolase: U769_02800.
4) D-Xylulose 5-phosphate <=> D-Ribulose 5-phosphate. D-Ribulose 5-phosphate <=> D-Xylulose 5-phosphate (R01529, EC 5.1.3.1). Catalysed by ribulose-phosphate 3-epimerase: U769_03105.
5) D-Ribulose 5-phosphate <=> D-Ribose 5-phosphate. D-Ribose 5-phosphate <=> D-Ribulose 5-phosphate (R01056, EC 5.3.1.6). Catalysed by ribose 5-phosphate isomerase A: U769_01695.

[Coenzyme A biosynthesis, pantothenate => CoA (module M00120, complete in this genome)]
1) Pantothenate <=> D-4'-Phosphopantothenate. ATP + Pantothenate <=> ADP + D-4'-Phosphopantothenate (R03018, EC 2.7.1.33). Catalysed by type III pantothenate kinase: U769_03435.
2) D-4'-Phosphopantothenate <=> (R)-4'-Phosphopantothenoyl-L-cysteine. CTP + D-4'-Phosphopantothenate + L-Cysteine <=> CMP + Diphosphate + (R)-4'-Phosphopantothenoyl-L-cysteine (R04231, EC 6.3.2.5). Catalysed by phosphopantothenoylcysteine decarboxylase / phosphopantothenate---cysteine ligase: U769_29255.
3) (R)-4'-Phosphopantothenoyl-L-cysteine <=> Pantetheine 4'-phosphate. (R)-4'-Phosphopantothenoyl-L-cysteine <=> Pantetheine 4'-phosphate + CO2 (R03269, EC 4.1.1.36). Catalysed by phosphopantothenoylcysteine decarboxylase / phosphopantothenate---cysteine ligase: U769_29255.
4) Pantetheine 4'-phosphate <=> Dephospho-CoA. ATP + Pantetheine 4'-phosphate <=> Diphosphate + Dephospho-CoA (R03035, EC 2.7.7.3). Catalysed by pantetheine-phosphate adenylyltransferase: U769_01870.
5) Dephospho-CoA <=> CoA. ATP + Dephospho-CoA <=> ADP + CoA (R00130, EC 2.7.1.24). Catalysed by dephospho-CoA kinase: coaE (U769_24345).

[Biotin biosynthesis, pimeloyl-ACP/CoA => biotin (module M00123, complete in this genome)]
1) Pimeloyl-[acyl-carrier protein] <=> 8-Amino-7-oxononanoate. Pimeloyl-[acyl-carrier protein] + L-Alanine <=> 8-Amino-7-oxononanoate + Acyl-carrier protein + CO2 (R10124, EC 2.3.1.47). Catalysed by 8-amino-7-oxononanoate synthase: U769_02555.
2) New starting compound: Pimeloyl-CoA <=> 8-Amino-7-oxononanoate. Pimeloyl-CoA + L-Alanine <=> 8-Amino-7-oxononanoate + CoA + CO2 (R03210, EC 2.3.1.47). Catalysed by 8-amino-7-oxononanoate synthase: U769_02555.
3) 8-Amino-7-oxononanoate <=> 7,8-Diaminononanoate. S-Adenosyl-L-methionine + 8-Amino-7-oxononanoate <=> S-Adenosyl-4-methylthio-2-oxobutanoate + 7,8-Diaminononanoate (R03231, EC 2.6.1.62). Catalysed by adenosylmethionine---8-amino-7-oxononanoate aminotransferase: U769_02165.
4) 7,8-Diaminononanoate <=> Dethiobiotin. ATP + 7,8-Diaminononanoate + CO2 <=> ADP + Orthophosphate + Dethiobiotin (R03182, EC 6.3.3.3). Catalysed by dethiobiotin synthetase: U769_02570.
5) Dethiobiotin <=> Biotin. Dethiobiotin + Sulfur donor + 2 S-Adenosyl-L-methionine + 2 e- + 2 H+ <=> Biotin + 2 L-Methionine + 2 5'-Deoxyadenosine (R01078, EC 2.8.1.6). Catalysed by biotin synthase: U769_02550.

[Homoprotocatechuate degradation, homoprotocatechuate => 2-oxohept-3-enedioate (module M00533, complete in this genome)]
1) 3,4-Dihydroxyphenylacetate <=> 2-Hydroxy-5-carboxymethylmuconate semialdehyde. 3,4-Dihydroxyphenylacetate + Oxygen <=> 2-Hydroxy-5-carboxymethylmuconate semialdehyde (R03303, EC 1.13.11.15). Catalysed by 3,4-dihydroxyphenylacetate 2,3-dioxygenase: U769_04225.
2) 2-Hydroxy-5-carboxymethylmuconate semialdehyde <=> 5-Carboxymethyl-2-hydroxymuconate. 2-Hydroxy-5-carboxymethylmuconate semialdehyde + NAD+ + H2O <=> 5-Carboxymethyl-2-hydroxymuconate + NADH + H+ (R04418, EC 1.2.1.60). Catalysed by 5-carboxymethyl-2-hydroxymuconic-semialdehyde dehydrogenase: U769_04230.
3) 5-Carboxymethyl-2-hydroxymuconate <=> 5-Carboxy-2-oxohept-3-enedioate (R04379, EC 5.3.3.10). Catalysed by 5-carboxymethyl-2-hydroxymuconate isomerase: U769_04220, U769_15450.
4) 5-Carboxy-2-oxohept-3-enedioate <=> 2-Hydroxyhepta-2,4-dienedioate. 5-Carboxy-2-oxohept-3-enedioate <=> 2-Hydroxyhepta-2,4-dienedioate + CO2 (R04380, EC 4.1.1.68). Catalysed by 5-oxopent-3-ene-1,2,5-tricarboxylate decarboxylase / 2-hydroxyhepta-2,4-diene-1,7-dioate isomerase: U769_04235, U769_04240.
5) 2-Hydroxyhepta-2,4-dienedioate <=> 2-Oxohept-3-enedioate. 2-Oxohept-3-enedioate <=> 2-Hydroxyhepta-2,4-dienedioate (R04134, EC 5.3.3.-). Catalysed by 5-oxopent-3-ene-1,2,5-tricarboxylate decarboxylase / 2-hydroxyhepta-2,4-diene-1,7-dioate isomerase: U769_04235, U769_04240.

[Arginine succinyltransferase pathway, arginine => glutamate (module M00879, complete in this genome)]
1) L-Arginine <=> N2-Succinyl-L-arginine. Succinyl-CoA + L-Arginine <=> CoA + N2-Succinyl-L-arginine (R00832, EC 2.3.1.109). Catalysed by arginine N-succinyltransferase: U769_21325, U769_21330.
2) N2-Succinyl-L-arginine <=> N2-Succinyl-L-ornithine. N2-Succinyl-L-arginine + 2 H2O <=> N2-Succinyl-L-ornithine + CO2 + 2 Ammonia (R04189, EC 3.5.3.23). Catalysed by succinylarginine dihydrolase: U769_21315.
3) N2-Succinyl-L-ornithine <=> N-Succinyl-L-glutamate 5-semialdehyde. N2-Succinyl-L-ornithine + 2-Oxoglutarate <=> N-Succinyl-L-glutamate 5-semialdehyde + L-Glutamate (R04217, EC 2.6.1.81). Catalysed by succinylornithine aminotransferase: argD (U769_21335).
4) N-Succinyl-L-glutamate 5-semialdehyde <=> N-Succinyl-L-glutamate. N-Succinyl-L-glutamate 5-semialdehyde + NAD+ + H2O <=> N-Succinyl-L-glutamate + NADH + H+ (R05049, EC 1.2.1.71). Catalysed by succinylglutamic semialdehyde dehydrogenase: astD (U769_21320).
5) N-Succinyl-L-glutamate <=> L-Glutamate. N-Succinyl-L-glutamate + H2O <=> L-Glutamate + Succinate (R00411, EC 3.5.1.96). Catalysed by succinylglutamate desuccinylase: U769_21305.

[Methionine degradation (module M00035, complete in this genome)]
1) L-Methionine <=> S-Adenosyl-L-methionine. Reaction R00177 (U769_02790), as in step 1 of module M00034.
2) S-Adenosyl-L-methionine <=> S-Adenosyl-L-homocysteine. S-Adenosyl-L-methionine + DNA cytosine <=> S-Adenosyl-L-homocysteine + 5-Methylcytosine in DNA (R04858, EC 2.1.1.37). Catalysed by DNA (cytosine-5)-methyltransferase 1: U769_01288, U769_15747.
3) S-Adenosyl-L-homocysteine <=> L-Homocysteine. S-Adenosyl-L-homocysteine + H2O <=> Adenosine + L-Homocysteine (R00192, EC 3.13.2.1). Catalysed by adenosylhomocysteinase: U769_02225.
4) L-Serine + L-Homocysteine <=> L-Cystathionine. L-Serine + L-Homocysteine <=> L-Cystathionine + H2O (R01290, EC 4.2.1.22). Catalysed by cystathionine beta-synthase: U769_02060.

[Adenine ribonucleotide biosynthesis, IMP => ADP,ATP (module M00049, complete in this genome)]
1) IMP <=> N6-(1,2-Dicarboxyethyl)-AMP. GTP + IMP + L-Aspartate <=> GDP + Orthophosphate + N6-(1,2-Dicarboxyethyl)-AMP (R01135, EC 6.3.4.4). Catalysed by adenylosuccinate synthase: U769_27065.
2) N6-(1,2-Dicarboxyethyl)-AMP <=> AMP. N6-(1,2-Dicarboxyethyl)-AMP <=> Fumarate + AMP (R01083, EC 4.3.2.2). Catalysed by adenylosuccinate lyase: U769_07310, U769_07315, U769_12025.
3) AMP <=> ADP. ATP + AMP <=> 2 ADP (R00127, EC 2.7.4.3). Catalysed by adenylate kinase: U769_06460.
4) ADP <=> ATP. ATP + NDP <=> ADP + Nucleoside triphosphate (R00331, EC 2.7.4.6). Catalysed by nucleoside-diphosphate kinase: U769_05835.

[CMP-KDO biosynthesis, ribulose-5P => CMP-KDO (module M00063, complete in this genome)]
1) D-Ribulose 5-phosphate <=> D-Arabinose 5-phosphate. D-Arabinose 5-phosphate <=> D-Ribulose 5-phosphate (R01530, EC 5.3.1.13). Catalysed by arabinose-5-phosphate isomerase: U769_23975.
2) D-Arabinose 5-phosphate <=> 3-Deoxy-D-manno-octulosonate 8-phosphate. 3-Deoxy-D-manno-octulosonate 8-phosphate + Orthophosphate <=> Phosphoenolpyruvate + D-Arabinose 5-phosphate + H2O (R03254, EC 2.5.1.55). Catalysed by 2-dehydro-3-deoxyphosphooctonate aldolase (KDO 8-P synthase): U769_06710.
3) 3-Deoxy-D-manno-octulosonate 8-phosphate <=> 3-Deoxy-D-manno-octulosonate. 3-Deoxy-D-manno-octulosonate 8-phosphate + H2O <=> 3-Deoxy-D-manno-octulosonate + Orthophosphate (R03350, EC 3.1.3.45). Catalysed by 3-deoxy-D-manno-octulosonate 8-phosphate phosphatase (KDO 8-P phosphatase): U769_23980.
4) 3-Deoxy-D-manno-octulosonate <=> CMP-3-deoxy-D-manno-octulosonate. CTP + 3-Deoxy-D-manno-octulosonate <=> Diphosphate + CMP-3-deoxy-D-manno-octulosonate (R03351, EC 2.7.7.38). Catalysed by 3-deoxy-manno-octulosonate cytidylyltransferase (CMP-KDO synthetase): U769_10040.

[Entner-Doudoroff pathway, glucose-6P => glyceraldehyde-3P + pyruvate (module M00008, complete in this genome)]
1) beta-D-Glucose 6-phosphate <=> D-Glucono-1,5-lactone 6-phosphate. beta-D-Glucose 6-phosphate + NADP+ <=> D-Glucono-1,5-lactone 6-phosphate + NADPH + H+ (R02736, EC 1.1.1.363, 1.1.1.49). Catalysed by glucose-6-phosphate 1-dehydrogenase: U769_09000, U769_29885.
2) D-Glucono-1,5-lactone 6-phosphate <=> 6-Phospho-D-gluconate. D-Glucono-1,5-lactone 6-phosphate + H2O <=> 6-Phospho-D-gluconate (R02035, EC 3.1.1.31). Catalysed by 6-phosphogluconolactonase: U769_09005; 6-phosphogluconolactonase: U769_03830.
3) 6-Phospho-D-gluconate <=> 2-Dehydro-3-deoxy-6-phospho-D-gluconate. 6-Phospho-D-gluconate <=> 2-Dehydro-3-deoxy-6-phospho-D-gluconate + H2O (R02036, EC 4.2.1.12). Catalysed by phosphogluconate dehydratase: U769_08945.
4) 2-Dehydro-3-deoxy-6-phospho-D-gluconate <=> D-Glyceraldehyde 3-phosphate + Pyruvate (R05605, EC 4.1.2.14). Catalysed by 2-dehydro-3-deoxyphosphogluconate aldolase / (4S)-4-hydroxy-2-oxoglutarate aldolase: U769_09010, U769_09245.

[Assimilatory sulfate reduction, sulfate => H2S (module M00176, complete in this genome)]
1) Sulfate <=> Adenylyl sulfate. ATP + Sulfate <=> Diphosphate + Adenylyl sulfate (R00529, EC 2.7.7.4). Catalysed by bifunctional enzyme CysN/CysC: U769_23900; sulfate adenylyltransferase subunit 2: U769_23905.
2) Adenylyl sulfate <=> 3'-Phosphoadenylyl sulfate. ATP + Adenylyl sulfate <=> ADP + 3'-Phosphoadenylyl sulfate (R00509, EC 2.7.1.25). Catalysed by adenylylsulfate kinase: U769_18795; bifunctional enzyme CysN/CysC: U769_23900.
3) 3'-Phosphoadenylyl sulfate <=> Sulfite. Thioredoxin + 3'-Phosphoadenylyl sulfate <=> Thioredoxin disulfide + Sulfite + Adenosine 3',5'-bisphosphate (R02021, EC 1.8.4.8). Catalysed by phosphoadenosine phosphosulfate reductase: U769_16935.
4) Sulfite <=> Hydrogen sulfide. Hydrogen sulfide + 3 NADP+ + 3 H2O <=> Sulfite + 3 NADPH + 3 H+ (R00858, EC 1.8.1.2). Catalysed by sulfite reductase (NADPH) flavoprotein alpha-component: U769_24255; sulfite reductase (NADPH) hemoprotein beta-component: U769_04195, U769_16485.

[Glycine cleavage system (module M00621, complete in this genome)]
1) Glycine + Lipoylprotein <=> [Protein]-S8-aminomethyldihydrolipoyllysine + CO2 (R03425, EC 1.4.4.2). Catalysed by glycine cleavage system P protein (glycine dehydrogenase): U769_13000, U769_28710.
2) [Protein]-S8-aminomethyldihydrolipoyllysine + Tetrahydrofolate <=> Dihydrolipoylprotein + 5,10-Methylenetetrahydrofolate + Ammonia (R04125, EC 2.1.2.10). Catalysed by glycine cleavage system T protein (aminomethyltransferase): gcvT (U769_13015), gcvT (U769_28720).
3) Dihydrolipoylprotein <=> Lipoylprotein. Dihydrolipoylprotein + NAD+ <=> Lipoylprotein + NADH + H+ (R03815, EC 1.8.1.4). Catalysed by dihydrolipoyl dehydrogenase: U769_13955, U769_17805, U769_26505.
4) From the substrate of step 2: Glycine + Tetrahydrofolate <=> Ammonia + 5,10-Methylenetetrahydrofolate. Glycine + Tetrahydrofolate + NAD+ <=> 5,10-Methylenetetrahydrofolate + Ammonia + CO2 + NADH + H+ (R01221, EC 1.4.1.27). Catalysed by glycine cleavage system P protein (glycine dehydrogenase): U769_13000, U769_28710; dihydrolipoyl dehydrogenase: U769_13955, U769_17805, U769_26505; glycine cleavage system T protein (aminomethyltransferase): gcvT; glycine cleavage system H protein: U769_08775, U769_12995, U769_26325, U769_28715.

[Catechol ortho-cleavage, catechol => 3-oxoadipate (module M00568, complete in this genome)]
1) Catechol <=> cis,cis-Muconate. Catechol + Oxygen <=> cis,cis-Muconate (R00817, EC 1.13.11.1). Catalysed by catechol 1,2-dioxygenase: U769_12690.
2) cis,cis-Muconate <=> (S)-5-Oxo-2,5-dihydrofuran-2-acetate (R06989, EC 5.5.1.1). Catalysed by muconate cycloisomerase: U769_12680.
3) (S)-5-Oxo-2,5-dihydrofuran-2-acetate <=> 2-Oxo-2,3-dihydrofuran-5-acetate (R06990, EC 5.3.3.4). Catalysed by muconolactone D-isomerase: U769_12685.
4) 2-Oxo-2,3-dihydrofuran-5-acetate <=> 3-Oxoadipate. 2-Oxo-2,3-dihydrofuran-5-acetate + H2O <=> 3-Oxoadipate (R02991, EC 3.1.1.24). Catalysed by 3-oxoadipate enol-lactonase: U769_01155, U769_02460, U769_08750.

[Leucine biosynthesis, 2-oxoisovalerate => 2-oxoisocaproate (module M00432, complete in this genome)]
1) 3-Methyl-2-oxobutanoic acid + Acetyl-CoA <=> alpha-Isopropylmalate. alpha-Isopropylmalate + CoA <=> Acetyl-CoA + 3-Methyl-2-oxobutanoic acid + H2O (R01213, EC 2.3.3.13). Catalysed by 2-isopropylmalate synthase: U769_05910.
2) alpha-Isopropylmalate => (2R,3S)-3-Isopropylmalate. alpha-Isopropylmalate <=> 2-Isopropylmaleate + H2O (R03968, EC 4.2.1.33). Catalysed by 3-isopropylmalate/(R)-2-methylmalate dehydratase large subunit: U769_09295; 3-isopropylmalate/(R)-2-methylmalate dehydratase small subunit: U769_09300. Then: (2R,3S)-3-Isopropylmalate <=> 2-Isopropylmaleate + H2O (R04001, EC 4.2.1.33). Catalysed by 3-isopropylmalate/(R)-2-methylmalate dehydratase large subunit: U769_09295; 3-isopropylmalate/(R)-2-methylmalate dehydratase small subunit: U769_09300.
3) (2R,3S)-3-Isopropylmalate <=> 4-Methyl-2-oxopentanoate. (2R,3S)-3-Isopropylmalate + NAD+ <=> (2S)-2-Isopropyl-3-oxosuccinate + NADH + H+ (R04426, EC 1.1.1.85). Catalysed by 3-isopropylmalate dehydrogenase: U769_09310. Then: 4-Methyl-2-oxopentanoate + CO2 <=> (2S)-2-Isopropyl-3-oxosuccinate (R01652). Non-enzymatic.

[Fatty acid biosynthesis, initiation (module M00082, complete in this genome)]
1) Acetyl-CoA <=> Malonyl-CoA. ATP + Acetyl-CoA + HCO3- <=> ADP + Orthophosphate + Malonyl-CoA (R00742, EC 6.4.1.2). Catalysed by acetyl-CoA carboxylase, biotin carboxylase subunit: U769_02530, U769_26600; acetyl-CoA carboxylase carboxyl transferase subunit alpha: U769_06695; acetyl-CoA carboxylase carboxyl transferase subunit beta: U769_09340; acetyl-CoA carboxylase biotin carboxyl carrier protein: U769_02525, U769_26595.
2) Malonyl-CoA <=> Malonyl-[acyl-carrier protein]. Malonyl-CoA + Acyl-carrier protein <=> CoA + Malonyl-[acyl-carrier protein] (R01626, EC 2.3.1.39). Catalysed by [acyl-carrier-protein] S-malonyltransferase: U769_10095.
3) From the substrate of step 1: Acetyl-CoA <=> Acetyl-[acyl-carrier protein]. Reaction R01624. No gene is listed for this step.
4) Acetyl-[acyl-carrier protein] + Malonyl-[acyl-carrier protein] <=> Acetoacetyl-[acp]. Reaction R04355 (U769_00520, U769_17700, U769_10110, U769_18905), as in step 1 of module M00083.
Alternative to steps 3-4: Acetyl-CoA + Malonyl-[acyl-carrier protein] <=> Acetoacetyl-[acp]. Acetyl-CoA + Malonyl-[acyl-carrier protein] <=> Acetoacetyl-[acp] + CoA + CO2 (R10707, EC 2.3.1.180). Catalysed by 3-oxoacyl-[acyl-carrier-protein] synthase III: U769_08180, U769_20345; acetoacetyl-[acyl-carrier protein] synthase: U769_28510.

[dTDP-L-Rha biosynthesis, Glc-1P => dTDP-L-Rha (module M00793, complete in this genome)]
1) D-Glucose 1-phosphate <=> dTDP-glucose. dTTP + D-Glucose 1-phosphate <=> Diphosphate + dTDP-glucose (R02328, EC 2.7.7.24). Catalysed by glucose-1-phosphate thymidylyltransferase: U769_28455.
2) dTDP-glucose <=> dTDP-4-oxo-6-deoxy-D-glucose. dTDP-glucose <=> dTDP-4-oxo-6-deoxy-D-glucose + H2O (R06513, EC 4.2.1.46). Catalysed by dTDP-glucose 4,6-dehydratase: U769_28445.
3) dTDP-4-oxo-6-deoxy-D-glucose <=> dTDP-4-dehydro-beta-L-rhamnose (R06514, EC 5.1.3.13). Catalysed by dTDP-4-dehydrorhamnose 3,5-epimerase: U769_28460.
4) dTDP-4-dehydro-beta-L-rhamnose <=> dTDP-L-rhamnose. dTDP-L-rhamnose + NADP+ <=> dTDP-4-dehydro-beta-L-rhamnose + NADPH + H+ (R02777, EC 1.1.1.133). Catalysed by dTDP-4-dehydrorhamnose reductase: U769_04495, U769_28450.

[Lipoic acid biosynthesis, plants and bacteria, octanoyl-ACP => dihydrolipoyl-E2/H (module M00881, complete in this genome)]
1) Octanoyl-[acp] <=> [Lipoyl-carrier protein E2]-N6-octanoyl-L-lysine. Octanoyl-[acp] + Lipoyl-carrier protein E2 <=> [Lipoyl-carrier protein E2]-N6-octanoyl-L-lysine + Acyl-carrier protein (R12427, EC 2.3.1.181). Catalysed by lipoyl(octanoyl) transferase: U769_04855.
2) [Lipoyl-carrier protein E2]-N6-octanoyl-L-lysine <=> Enzyme N6-(dihydrolipoyl)lysine. [Lipoyl-carrier protein E2]-N6-octanoyl-L-lysine + [Fe-S] cluster scaffold protein carrying a [4Fe-4S]2+ cluster + 2 S-Adenosyl-L-methionine + 2 Reduced [2Fe-2S] ferredoxin + 8 H+ <=> Enzyme N6-(dihydrolipoyl)lysine + [Fe-S] cluster scaffold protein + 2 Hydrogen sulfide + 4 Fe2+ + 2 L-Methionine + 2 5'-Deoxyadenosine + 2 Oxidized [2Fe-2S] ferredoxin (R12423, EC 2.8.1.8). Catalysed by lipoyl synthase: U769_04860.
3) From the substrate of step 1: Octanoyl-[acp] <=> [Glycine cleavage system H]-N6-octanoyl-L-lysine. Octanoyl-[acp] + Glycine cleavage system H <=> [Glycine cleavage system H]-N6-octanoyl-L-lysine + Acyl-carrier protein (R12428, EC 2.3.1.181). Catalysed by lipoyl(octanoyl) transferase: U769_04855.
4) [Glycine cleavage system H]-N6-octanoyl-L-lysine <=> Dihydrolipoylprotein. [Glycine cleavage system H]-N6-octanoyl-L-lysine + [Fe-S] cluster scaffold protein carrying a [4Fe-4S]2+ cluster + 2 S-Adenosyl-L-methionine + 2 Reduced [2Fe-2S] ferredoxin + 8 H+ <=> Dihydrolipoylprotein + [Fe-S] cluster scaffold protein + 2 Hydrogen sulfide + 4 Fe2+ + 2 L-Methionine + 2 5'-Deoxyadenosine + 2 Oxidized [2Fe-2S] ferredoxin (R12424, EC 2.8.1.8). Catalysed by lipoyl synthase: U769_04860.

[Hydroxyproline degradation, trans-4-hydroxy-L-proline => 2-oxoglutarate (module M00948, complete in this genome)]
1) Hydroxyproline <=> cis-4-Hydroxy-D-proline (R03296, EC 5.1.1.8). Catalysed by 4-hydroxyproline epimerase: U769_19415.
2) cis-4-Hydroxy-D-proline <=> 1-Pyrroline-4-hydroxy-2-carboxylate. cis-4-Hydroxy-D-proline + Acceptor <=> 1-Pyrroline-4-hydroxy-2-carboxylate + Reduced acceptor (R11428, EC 1.5.99.-). Catalysed by D-hydroxyproline dehydrogenase subunit beta: U769_19417; D-hydroxyproline dehydrogenase subunit alpha: U769_19425; D-hydroxyproline dehydrogenase subunit gamma: U769_19419.
3) 1-Pyrroline-4-hydroxy-2-carboxylate <=> 2,5-Dioxopentanoate. 1-Pyrroline-4-hydroxy-2-carboxylate + H2O <=> 2,5-Dioxopentanoate + Ammonia (R02280, EC 3.5.4.22). Catalysed by 1-pyrroline-4-hydroxy-2-carboxylate deaminase: U769_19485.
4) 2,5-Dioxopentanoate <=> 2-Oxoglutarate. 2,5-Dioxopentanoate + NADP+ + H2O <=> 2-Oxoglutarate + NADPH + H+ (R00264, EC 1.2.1.26, 1.2.1.3). Catalysed by aldehyde dehydrogenase (NAD+): U769_26860; 2,5-dioxopentanoate dehydrogenase: U769_14245, U769_19490.

[Guanine ribonucleotide degradation, GMP => Urate (module M00959, complete in this genome)]
1) GMP <=> Guanosine. GMP + H2O <=> Guanosine + Orthophosphate (R01227, EC 3.1.3.5, 3.1.3.-). Catalysed by 5'/3'-nucleotidase: U769_06765; GMP/IMP 5'-nucleotidase: U769_28525.
2) Guanosine <=> Guanine. Guanosine + Orthophosphate <=> Guanine + alpha-D-Ribose 1-phosphate (R02147, EC 2.4.2.1). Catalysed by purine-nucleoside/S-methyl-5'-thioadenosine phosphorylase / adenosine deaminase: U769_18415, U769_24895; purine/pyrimidine-nucleoside phosphorylase: U769_17875.
